Thiamine metabolism - Bifidobacterium breve JCM 7017
KEGG pathway bbrj00730
Organism: Bifidobacterium breve JCM 7017 (Prokaryotes > Bacteria > Actinomycetota > Bifidobacterium)
Derived from the reference map by orthology, which does not show that the pathway is active here.
Class: Metabolism > Metabolism of cofactors and vitamins

[Thiamine salvage pathway, HMP/HET => TMP (module M00899, partly present)]
1) 5-(2-Hydroxyethyl)-4-methylthiazole => 4-Methyl-5-(2-phosphooxyethyl)thiazole. ATP + 5-(2-Hydroxyethyl)-4-methylthiazole <=> ADP + 4-Methyl-5-(2-phosphooxyethyl)thiazole (R04448, EC 2.7.1.50). Catalysed by hydroxyethylthiazole kinase: B7017_1516.
2) New starting compound: 4-Amino-5-hydroxymethyl-2-methylpyrimidine => 4-Amino-2-methyl-5-(phosphooxymethyl)pyrimidine. ATP + 4-Amino-5-hydroxymethyl-2-methylpyrimidine <=> ADP + 4-Amino-2-methyl-5-(phosphooxymethyl)pyrimidine (R03471, EC 2.7.1.49). Catalysed by hydroxymethylpyrimidine/phosphomethylpyrimidine kinase: B7017_1519.
3) 4-Amino-2-methyl-5-(phosphooxymethyl)pyrimidine => 4-Amino-5-hydroxymethyl-2-methylpyrimidine diphosphate. ATP + 4-Amino-2-methyl-5-(phosphooxymethyl)pyrimidine <=> ADP + 4-Amino-5-hydroxymethyl-2-methylpyrimidine diphosphate (R04509, EC 2.7.4.7). Catalysed by hydroxymethylpyrimidine/phosphomethylpyrimidine kinase: B7017_1519.
4) 4-Amino-5-hydroxymethyl-2-methylpyrimidine diphosphate + 4-Methyl-5-(2-phosphooxyethyl)thiazole => Thiamin monophosphate. Reaction R03223. No gene is listed for this step.

[Further reactions]
* 1-Deoxy-D-xylulose 5-phosphate + Iminoglycine + Thiocarboxy-[sulfur-carrier protein] => 2-[(2R,5Z)-2-Carboxy-4-methylthiazol-5(2H)-ylidene]ethyl phosphate. 1-Deoxy-D-xylulose 5-phosphate + Iminoglycine + Thiocarboxy-[sulfur-carrier protein] <=> 2-[(2R,5Z)-2-Carboxy-4-methylthiazol-5(2H)-ylidene]ethyl phosphate + Sulfur-carrier protein + 2 H2O (R10247, EC 2.8.1.10). Catalysed by thiazole synthase: B7017_0657.
* Aminoimidazole ribotide => 4-Amino-2-methyl-5-(phosphooxymethyl)pyrimidine. Aminoimidazole ribotide + S-Adenosyl-L-methionine <=> 4-Amino-2-methyl-5-(phosphooxymethyl)pyrimidine + 5'-Deoxyadenosine + L-Methionine + Formate + CO (R03472, EC 4.1.99.17). Catalysed by phosphomethylpyrimidine synthase: B7017_1517.
* Thiamine => Thiamin diphosphate. ATP + Thiamine <=> AMP + Thiamin diphosphate (R00619, EC 2.7.6.2). Catalysed by thiamine pyrophosphokinase: B7017_1202.
* Thiamin diphosphate => Thiamin triphosphate. Thiamin diphosphate + ADP <=> Thiamin triphosphate + AMP (R11319, EC 2.7.4.3). Catalysed by adenylate kinase: B7017_1816.
* Thiamine => 4-Amino-5-hydroxymethyl-2-methylpyrimidine + 5-(2-Hydroxyethyl)-4-methylthiazole. Thiamine + H2O <=> 4-Amino-5-hydroxymethyl-2-methylpyrimidine + 5-(2-Hydroxyethyl)-4-methylthiazole + H+ (R02133, EC 3.5.99.2). Catalysed by thiaminase (transcriptional activator TenA): B7017_1028.
* 4-Amino-5-aminomethyl-2-methylpyrimidine => 4-Amino-5-hydroxymethyl-2-methylpyrimidine. 4-Amino-5-aminomethyl-2-methylpyrimidine + H2O <=> 4-Amino-5-hydroxymethyl-2-methylpyrimidine + Ammonia (R09993, EC 3.5.99.2). Catalysed by thiaminase (transcriptional activator TenA): B7017_1028.
* D-Glyceraldehyde 3-phosphate + Pyruvate => 1-Deoxy-D-xylulose 5-phosphate. Pyruvate + D-Glyceraldehyde 3-phosphate <=> 1-Deoxy-D-xylulose 5-phosphate + CO2 (R05636, EC 2.2.1.7). Catalysed by 1-deoxy-D-xylulose-5-phosphate synthase: B7017_0517.
* [Enzyme]-cysteine + L-Cysteine => [Enzyme]-S-sulfanylcysteine. [Enzyme]-cysteine + L-Cysteine <=> [Enzyme]-S-sulfanylcysteine + L-Alanine (R07460, EC 2.8.1.7). Catalysed by cysteine desulfurase: B7017_1189.
